One subsystem of 888061.5 (emmamglass/ProbioticsAndWomensHealth), a genome-scale metabolic model of Desulfomicrobium orale DSM 12838: 5 reactions and 4 genes.
The model file names no subsystems; reactions are grouped by the subsystem or pathway that their identifiers have in BiGG, VMH, KEGG or MetaCyc, so a group may be only a fragment of its pathway.
The model names genes by KEGG entries, such as doa:AXF15_07570. These are probably homologs, not this organism's own genes.

1. Biotin:CoA ligase (AMP-forming), EC 6.2.1.11, 6.3.4.10, 6.3.4.11
   BIOT + ATP => Biotinyl-5-AMP + PPi  (cytosol)
   Genes: doa:AXF15_07570

2. Biotinyl-5'-AMP:apo-[carboxylase] ligase (AMP-forming), EC 6.3.4.10, 6.3.4.11, 6.3.4.15
   Apo-[carboxylase] + Biotinyl-5-AMP <=> AMP + 2 H+ + Holo-[carboxylase]  (cytosol)
   Genes: doa:AXF15_07570

3. 6-Carboxyhexanoyl-Coa:L-Alanine C-Carboxyhexanoyltransferase (Decarboxylating), EC 2.3.1.47
   Pimeloyl-CoA + L-Alanine + H+ <=> 8-Amino-7-oxononanoate + CoA + CO2  (cytosol)
   Genes: doa:AXF15_08775

4. 7,8-diaminonanoate transaminase, EC 2.6.1.62
   8-Amino-7-oxononanoate + S-Adenosyl-L-methionine <=> 7-8-Diaminononanoate + S-Adenosyl-4-methylthio-2-oxobutanoate  (cytosol)
   Genes: doa:AXF15_04445

5. 7,8-Diaminononanoate:carbon-dioxide cyclo-ligase, EC 6.3.3.3
   ATP + CO2 + 7-8-Diaminononanoate => Dethiobiotin + ADP + Phosphate + 3 H+  (cytosol)
   Genes: doa:AXF15_08770

Subsystem: Biotin metabolism